A KEGG organism pathway
Organism: Streptomyces secundicynarae (Prokaryotes > Bacteria > Actinomycetota > Streptomyces)
Genes are placed on KEGG's reference pathway by orthology. The organism may not use every step.
Only part of this genome's gene assignments is listed here.

## Reaction sequence 1 (genes listed for only part of it)
(1) 3-Methyl-2-oxobutanoic acid + Acetyl-CoA => alpha-Isopropylmalate. alpha-Isopropylmalate + CoA <=> Acetyl-CoA + 3-Methyl-2-oxobutanoic acid + H2O (R01213, EC 2.3.3.13). Catalysed by 2-isopropylmalate synthase: cimA (ABZO29_14680), leuA (ABZO29_29325).
(2) alpha-Isopropylmalate => (2R,3S)-3-Isopropylmalate. alpha-Isopropylmalate <=> 2-Isopropylmaleate + H2O (R03968, EC 4.2.1.33). Catalysed by 3-isopropylmalate/(R)-2-methylmalate dehydratase large subunit: leuC (ABZO29_14535); 3-isopropylmalate/(R)-2-methylmalate dehydratase small subunit: leuD (ABZO29_14530). Then: (2R,3S)-3-Isopropylmalate <=> 2-Isopropylmaleate + H2O (R04001, EC 4.2.1.33). Catalysed by 3-isopropylmalate/(R)-2-methylmalate dehydratase large subunit: leuC; 3-isopropylmalate/(R)-2-methylmalate dehydratase small subunit: leuD.
(3) (2R,3S)-3-Isopropylmalate => 4-Methyl-2-oxopentanoate. Reaction R04426 then R01652.

## Further reactions
Pyruvate => (S)-2-Acetolactate. (S)-2-Acetolactate + CO2 <=> 2 Pyruvate (R00226, EC 2.2.1.6). Catalysed by acetolactate synthase I/II/III large subunit: ABZO29_14775; acetolactate synthase I/III small subunit: ilvN (ABZO29_14770).
(R)-2,3-Dihydroxy-3-methylbutanoate => 3-Methyl-2-oxobutanoic acid. (R)-2,3-Dihydroxy-3-methylbutanoate <=> 3-Methyl-2-oxobutanoic acid + H2O (R04441, EC 4.2.1.9). Catalysed by dihydroxy-acid dehydratase: ilvD (ABZO29_20025).
2-Oxobutanoate => (S)-2-Aceto-2-hydroxybutanoate. Pyruvate + 2-Oxobutanoate <=> (S)-2-Aceto-2-hydroxybutanoate + CO2 (R08648, EC 2.2.1.6). Catalysed by acetolactate synthase I/II/III large subunit: ABZO29_14775; acetolactate synthase I/III small subunit: ilvN.
(R)-2,3-Dihydroxy-3-methylpentanoate => (S)-3-Methyl-2-oxopentanoic acid. (R)-2,3-Dihydroxy-3-methylpentanoate <=> (S)-3-Methyl-2-oxopentanoic acid + H2O (R05070, EC 4.2.1.9). Catalysed by dihydroxy-acid dehydratase: ilvD.
N-Acetyl-L-glutamate => N-Acetyl-L-glutamate 5-phosphate. ATP + N-Acetyl-L-glutamate <=> ADP + N-Acetyl-L-glutamate 5-phosphate (R02649, EC 2.7.2.8). Catalysed by acetylglutamate kinase: argB (ABZO29_36215).
N-Acetyl-L-glutamate 5-phosphate => N-Acetyl-L-glutamate 5-semialdehyde. N-Acetyl-L-glutamate 5-semialdehyde + Orthophosphate + NADP+ <=> N-Acetyl-L-glutamate 5-phosphate + NADPH + H+ (R03443, EC 1.2.1.38). Catalysed by N-acetyl-gamma-glutamyl-phosphate reductase: argC (ABZO29_36205).
(R)-2-Methylmalate => 2-Methylmaleate. (R)-2-Methylmalate <=> 2-Methylmaleate + H2O (R03896, EC 4.2.1.35). Catalysed by 3-isopropylmalate/(R)-2-methylmalate dehydratase large subunit: leuC; 3-isopropylmalate/(R)-2-methylmalate dehydratase small subunit: leuD.
2-Methylmaleate => D-erythro-3-Methylmalate. 2-Methylmaleate + H2O <=> D-erythro-3-Methylmalate (R03898, EC 4.2.1.35). Catalysed by 3-isopropylmalate/(R)-2-methylmalate dehydratase large subunit: leuC; 3-isopropylmalate/(R)-2-methylmalate dehydratase small subunit: leuD.
2-Oxoglutarate => Succinyl-CoA. 2 Reduced ferredoxin + Succinyl-CoA + CO2 + 2 H+ <=> 2 Oxidized ferredoxin + 2-Oxoglutarate + CoA (R01197, EC 1.2.7.11, 1.2.7.3). Catalysed by 2-oxoglutarate/2-oxoacid ferredoxin oxidoreductase subunit beta: ABZO29_19095.
2-Oxoglutarate => Succinyl-CoA. 2-Oxoglutarate + CoA + NAD+ <=> Succinyl-CoA + CO2 + NADH + H+ (R08549, EC 1.2.1.105). Catalysed by dihydrolipoyl dehydrogenase: lpdA (ABZO29_10715), lpdA (ABZO29_32470).
2-Oxoadipate => Glutaryl-CoA. 2-Oxoadipate + CoA + NAD+ <=> Glutaryl-CoA + CO2 + NADH + H+ (R01933, EC 1.2.1.-). Catalysed by dihydrolipoyl dehydrogenase: lpdA.
2-Oxoadipate <=> L-2-Aminoadipate. L-2-Aminoadipate + 2-Oxoglutarate <=> 2-Oxoadipate + L-Glutamate (R01939, EC 2.6.1.39). Catalysed by 2-aminoadipate transaminase: ABZO29_19840.
Pyruvate => Acetyl-CoA. Pyruvate + CoA + NAD+ <=> Acetyl-CoA + CO2 + NADH + H+ (R00209, EC 1.2.1.104). Catalysed by pyruvate dehydrogenase E1 component subunit alpha: pdhA (ABZO29_43665); pyruvate dehydrogenase E1 component: aceE (ABZO29_30980), aceE (ABZO29_32450); dihydrolipoyl dehydrogenase: lpdA.
Pyruvate => Acetyl-CoA. 2 Reduced ferredoxin + Acetyl-CoA + CO2 + 2 H+ <=> 2 Oxidized ferredoxin + Pyruvate + CoA (R01196, EC 1.2.7.11). Catalysed by 2-oxoglutarate/2-oxoacid ferredoxin oxidoreductase subunit beta: ABZO29_19095.
3-Methyl-2-oxobutanoic acid => 2-Methylpropanoyl-CoA. 3-Methyl-2-oxobutanoic acid + CoA + NAD+ <=> 2-Methylpropanoyl-CoA + CO2 + NADH + H+ (R01210, EC 1.2.1.25). Catalysed by 2-oxoisovalerate dehydrogenase E1 component subunit alpha: pdhA (ABZO29_09595), pdhA (ABZO29_22140), pdhA (ABZO29_22205); dihydrolipoyl dehydrogenase: lpdA; 2-oxoisovalerate dehydrogenase E1 component: ABZO29_07920.
(S)-3-Methyl-2-oxopentanoic acid => (S)-2-Methylbutanoyl-CoA. (S)-3-Methyl-2-oxopentanoic acid + CoA + NAD+ <=> (S)-2-Methylbutanoyl-CoA + CO2 + NADH + H+ (R03171, EC 1.2.1.25). Catalysed by 2-oxoisovalerate dehydrogenase E1 component subunit alpha: pdhA; dihydrolipoyl dehydrogenase: lpdA; 2-oxoisovalerate dehydrogenase E1 component: ABZO29_07920.
alpha-Isopropylmalate => (2R,3S)-3-Isopropylmalate. (2R,3S)-3-Isopropylmalate <=> alpha-Isopropylmalate (R10170, EC 4.2.1.33). Catalysed by 3-isopropylmalate/(R)-2-methylmalate dehydratase large subunit: leuC; 3-isopropylmalate/(R)-2-methylmalate dehydratase small subunit: leuD.
4-Methyl-2-oxopentanoate => 3-Methylbutanoyl-CoA. 4-Methyl-2-oxopentanoate + CoA + NAD+ <=> 3-Methylbutanoyl-CoA + CO2 + NADH + H+ (R01651, EC 1.2.1.25). Catalysed by 2-oxoisovalerate dehydrogenase E1 component subunit alpha: pdhA; dihydrolipoyl dehydrogenase: lpdA; 2-oxoisovalerate dehydrogenase E1 component: ABZO29_07920.
L-Alanine <=> Pyruvate. L-Alanine + Glyoxylate <=> Pyruvate + Glycine (R00369, EC 2.6.1.-). Catalysed by 2-aminoadipate transaminase: ABZO29_19840.
2-(2'-Methylthio)ethylmalic acid <=> 3-(2'-Methylthio)ethylmalic acid (R08620, EC 4.2.1.170). Catalysed by 3-isopropylmalate/(R)-2-methylmalate dehydratase large subunit: leuC.
2-(3'-Methylthio)propylmalic acid <=> 3-(3'-Methylthio)propylmalic acid (R08624, EC 4.2.1.170). Catalysed by 3-isopropylmalate/(R)-2-methylmalate dehydratase large subunit: leuC.
2-(4'-Methylthio)butylmalic acid <=> 3-(4'-Methylthio)butylmalic acid (R08628, EC 4.2.1.170). Catalysed by 3-isopropylmalate/(R)-2-methylmalate dehydratase large subunit: leuC.
2-(5'-Methylthio)pentylmalic acid <=> 3-(5'-Methylthio)pentylmalic acid (R08634, EC 4.2.1.170). Catalysed by 3-isopropylmalate/(R)-2-methylmalate dehydratase large subunit: leuC.
2-(6'-Methylthio)hexylmalic acid <=> 3-(6'-Methylthio)hexylmalic acid (R08641, EC 4.2.1.170). Catalysed by 3-isopropylmalate/(R)-2-methylmalate dehydratase large subunit: leuC.
2-(7'-Methylthio)heptylmalic acid <=> 3-(7'-Methylthio)heptylmalic acid (R08645, EC 4.2.1.170). Catalysed by 3-isopropylmalate/(R)-2-methylmalate dehydratase large subunit: leuC.

This pathway is 2-Oxocarboxylic acid metabolism - Streptomyces secundicynarae.
KEGG pathway ssec01210
Class: Pathway map

2-Oxocarboxylic acids, also called 2-oxo acids and alpha-keto acids, are the most elementary set of metabolites that includes pyruvate (2-oxopropanoate), 2-oxobutanoate, oxaloacetate (2-oxosuccinate) and 2-oxoglutarate. This diagram illustrates the architecture of chain extension and modification reaction modules for 2-oxocarboxylic acids. The chain extension module RM001 is a tricarboxylic pathway where acetyl-CoA derived carbon is used to extend the chain length by one. The chain modification modules RM002 (including RM032) and RM033, together with a reductive amination step (RC00006 or RC00036), generate basic and branched-chain amino acids, respectively. The modification module RM030 is used in the biosynthesis of glucosinolates, a class of plant secondary metabolites, for conversion to oxime followed by addition of thio-glucose moiety. Furthermore, the chain extension from 2-oxoadipate to 2-oxosuberate is followed by coenzyme B biosynthesis in methonogenic archaea.

## Modules complete in this genome
Valine/isoleucine biosynthesis, pyruvate => valine / 2-oxobutanoate => isoleucine (M00019)
Ectoine biosynthesis, aspartate => ectoine (M00033)
Citrate cycle, second carbon oxidation, 2-oxoglutarate => oxaloacetate (M00011)
Leucine biosynthesis, 2-oxoisovalerate => 2-oxoisocaproate (M00432)
